A KEGG organism pathway
Organism: Listeria monocytogenes serotype 7 SLCC2482 (Prokaryotes > Bacteria > Bacilli > Listeria) (part 2 of 2)
Projected from a reference pathway through KEGG orthologs, so not all of it need apply to this organism.

Further reactions:
- Acyl-carrier protein + Malonyl-CoA <=> Malonyl-[acyl-carrier protein]. Malonyl-CoA + Acyl-carrier protein <=> CoA + Malonyl-[acyl-carrier protein] (R01626, EC 2.3.1.39). Catalysed by [acyl-carrier-protein] S-malonyltransferase: fabD (LMOSLCC2482_1870).
- Acetyl-CoA <=> Malonyl-CoA. ATP + Acetyl-CoA + HCO3- <=> ADP + Orthophosphate + Malonyl-CoA (R00742, EC 6.4.1.2). Catalysed by acetyl-CoA carboxylase, biotin carboxylase subunit: accC (LMOSLCC2482_1409); acetyl-CoA carboxylase carboxyl transferase subunit alpha: accA (LMOSLCC2482_1629); acetyl-CoA carboxylase carboxyl transferase subunit beta: accD (LMOSLCC2482_1630); acetyl-CoA carboxylase biotin carboxyl carrier protein: accB (LMOSLCC2482_1408).
- Acetate <=> Acetyl-CoA. ATP + Acetate + CoA <=> AMP + Diphosphate + Acetyl-CoA (R00235, EC 6.2.1.1). Catalysed by acetyl-CoA synthetase: acsA (LMOSLCC2482_2742).
- cis-beta-D-Glucosyl-2-hydroxycinnamate <=> cis-2-Hydroxycinnamate. cis-beta-D-Glucosyl-2-hydroxycinnamate + H2O <=> cis-2-Hydroxycinnamate + D-Glucose (R04998, EC 3.2.1.21). Catalysed by beta-glucosidase: bglX-1 (LMOSLCC2482_1790), bglX-2 (LMOSLCC2482_2803); beta-glucosidase: LMOSLCC2482_0370.
- Malonyl-CoA <=> Dodecanoyl-[acyl-carrier protein]. Malonyl-CoA + Acetyl-CoA <=> Dodecanoyl-[acyl-carrier protein] (R11671). Catalysed by 3-oxoacyl-[acyl-carrier protein] reductase: LMOSLCC2482_1448, fabG (LMOSLCC2482_1869), LMOSLCC2482_2833; enoyl-[acyl-carrier protein] reductase I: fabI (LMOSLCC2482_1016); [acyl-carrier-protein] S-malonyltransferase: fabD.
- L-Aspartate <=> Oxaloacetate. L-Aspartate + 2-Oxoglutarate <=> Oxaloacetate + L-Glutamate (R00355, EC 2.6.1.1). Catalysed by aspartate aminotransferase: aspB-1.
- Phosphoenolpyruvate + Glycerone <=> Pyruvate + Glycerone phosphate (R01012, EC 2.7.1.121). Catalysed by phosphoenolpyruvate---glycerone phosphotransferase subunit DhaK: LMOSLCC2482_0350, LMOSLCC2482_2713.
- sn-Glycerol 1-phosphate <=> Heptaprenylglyceryl phosphate. sn-Glycerol 1-phosphate + all-trans-Heptaprenyl diphosphate <=> Heptaprenylglyceryl phosphate + Diphosphate (R12699, EC 2.5.1.-). Catalysed by heptaprenylglyceryl phosphate synthase: pcrB (LMOSLCC2482_1821).
- Heptaprenylglycerol <=> Diacetylheptaprenylglycerol. Heptaprenylglycerol + 2 Acetyl-CoA <=> Diacetylheptaprenylglycerol + 2 CoA (R12701, EC 2.3.1.-). Catalysed by heptaprenylglycerol acetyltransferase: LMOSLCC2482_2483.
- Pyruvate <=> Phosphoenolpyruvate. ATP + Pyruvate <=> ADP + Phosphoenolpyruvate (R00200, EC 2.7.1.40). Catalysed by pyruvate kinase: pyk (LMOSLCC2482_1627).
- Pyruvate <=> Acetyl-CoA. Pyruvate + CoA + NAD+ <=> Acetyl-CoA + CO2 + NADH + H+ (R00209, EC 1.2.1.104). Catalysed by pyruvate dehydrogenase E1 component subunit alpha: pdhA (LMOSLCC2482_1099); pyruvate dehydrogenase E1 component subunit beta: pdhB (LMOSLCC2482_1100); dihydrolipoyl dehydrogenase: pdhD, LMOSLCC2482_1423; pyruvate dehydrogenase E2 component (dihydrolipoyllysine-residue acetyltransferase): pdhC (LMOSLCC2482_1101).
- Pyruvate <=> Acetyl-CoA. 2 Reduced ferredoxin + Acetyl-CoA + CO2 + 2 H+ <=> 2 Oxidized ferredoxin + Pyruvate + CoA (R01196, EC 1.2.7.1). Catalysed by pyruvate-ferredoxin/flavodoxin oxidoreductase: LMOSLCC2482_0870.
- L-Tyrosine <=> 3-(4-Hydroxyphenyl)pyruvate. L-Tyrosine + 2-Oxoglutarate <=> 3-(4-Hydroxyphenyl)pyruvate + L-Glutamate (R00734, EC 2.6.1.1, 2.6.1.9). Catalysed by aspartate aminotransferase: aspB-1; histidinol-phosphate aminotransferase: hisC.
- Dimethylallyl diphosphate <=> tRNA containing 6-isopentenyladenosine. Dimethylallyl diphosphate + tRNA adenine <=> Diphosphate + tRNA containing 6-isopentenyladenosine (R01122, EC 2.5.1.75). Catalysed by tRNA dimethylallyltransferase: miaA (LMOSLCC2482_1345).
- Dimethylallyl diphosphate <=> 1-Hydroxy-2-methyl-2-butenyl 4-diphosphate. Dimethylallyl diphosphate + 2 Oxidized ferredoxin + H2O <=> 1-Hydroxy-2-methyl-2-butenyl 4-diphosphate + 2 Reduced ferredoxin + 2 H+ (R08210, EC 1.17.7.4). Catalysed by 4-hydroxy-3-methylbut-2-en-1-yl diphosphate reductase: ispH.
- Menaquinone <=> Menaquinol. Menaquinone + H+ + NADH <=> Menaquinol + NAD+ (R02964, EC 1.6.5.2). Catalysed by NAD(P)H dehydrogenase (quinone): LMOSLCC2482_1851; NAD(P)H dehydrogenase (quinone): LMOSLCC2482_0441.
- Phylloquinol <=> Phylloquinone. Phylloquinone + NADH + H+ <=> Phylloquinol + NAD+ (R03816, EC 1.6.5.2). Catalysed by NAD(P)H dehydrogenase (quinone): LMOSLCC2482_1851; NAD(P)H dehydrogenase (quinone): LMOSLCC2482_0441.
- (S)-2-Acetolactate <=> (R)-Acetoin. (S)-2-Acetolactate <=> (R)-Acetoin + CO2 (R02948, EC 4.1.1.5). Catalysed by acetolactate decarboxylase: LMOSLCC2482_2048.
- 2-Oxoglutarate <=> Succinyl-CoA. 2-Oxoglutarate + CoA + NAD+ <=> Succinyl-CoA + CO2 + NADH + H+ (R08549, EC 1.2.1.105). Catalysed by dihydrolipoyl dehydrogenase: pdhD, LMOSLCC2482_1423.
- L-Glutamate <=> 2-Oxoglutarate. 2 L-Glutamate + NADP+ <=> L-Glutamine + 2-Oxoglutarate + NADPH + H+ (R00114, EC 1.4.1.13). Catalysed by glutamate synthase (NADPH) large chain: gltB (LMOSLCC2482_1795); glutamate synthase (NADPH) small chain: gltD (LMOSLCC2482_1794).
- L-Glutamate <=> L-Glutamyl 5-phosphate. ATP + L-Glutamate <=> ADP + L-Glutamyl 5-phosphate (R00239, EC 2.7.2.11). Catalysed by glutamate 5-kinase: proB (LMOSLCC2482_1308).
- L-Glutamate <=> N-Acetyl-L-glutamate. Acetyl-CoA + L-Glutamate <=> CoA + N-Acetyl-L-glutamate (R00259, EC 2.3.1.1). Catalysed by glutamate N-acetyltransferase / amino-acid N-acetyltransferase: argJ (LMOSLCC2482_1649).
- N-Acetyl-L-glutamate <=> N-Acetyl-L-glutamate 5-phosphate. ATP + N-Acetyl-L-glutamate <=> ADP + N-Acetyl-L-glutamate 5-phosphate (R02649, EC 2.7.2.8). Catalysed by acetylglutamate kinase: argB (LMOSLCC2482_1648).
- Uroporphyrinogen I <=> Coproporphyrinogen I. Uroporphyrinogen I <=> Coproporphyrinogen I + 4 CO2 (R04972, EC 4.1.1.37). Catalysed by uroporphyrinogen decarboxylase: hemE.
- Coproporphyrinogen III <=> Coproporphyrin III. Coproporphyrinogen III + 3 Oxygen <=> Coproporphyrin III + 3 Hydrogen peroxide (R04178, EC 1.3.3.15). Catalysed by protoporphyrinogen/coproporphyrinogen III oxidase: hemG.
- Heme <=> Heme O. Heme + H2O + trans,trans-Farnesyl diphosphate <=> Heme O + Diphosphate (R07411, EC 2.5.1.141). Catalysed by heme o synthase: ctaB (LMOSLCC2482_2115).
- Heme O <=> Heme A. Heme O + H2O + 2 Acceptor <=> Heme A + 2 Reduced acceptor (R07412, EC 1.17.99.9). Catalysed by heme a synthase: ctaA (LMOSLCC2482_2116).
- Heme <=> 5-Oxo-delta-bilirubin. Heme + 5 Reduced acceptor + 4 Oxygen <=> 5-Oxo-delta-bilirubin + Fe2+ + Formaldehyde + 5 Acceptor + 4 H2O (R10468, EC 1.14.99.48). Catalysed by heme oxygenase (staphylobilin-producing): LMOSLCC2482_0478.
- 3-Phospho-D-glycerate <=> 3-Phospho-D-glyceroyl phosphate. ATP + 3-Phospho-D-glycerate <=> ADP + 3-Phospho-D-glyceroyl phosphate (R01512, EC 2.7.2.3). Catalysed by phosphoglycerate kinase: pgk (LMOSLCC2482_2461).
- 3-Phospho-D-glycerate <=> 3-Phosphonooxypyruvate. 3-Phospho-D-glycerate + NAD+ <=> 3-Phosphonooxypyruvate + NADH + H+ (R01513, EC 1.1.1.95). Catalysed by D-3-phosphoglycerate dehydrogenase / 2-oxoglutarate reductase: LMOSLCC2482_2842.
- L-Serine <=> Pyruvate. L-Serine <=> Pyruvate + Ammonia (R00220, EC 4.3.1.17, 4.3.1.19). Catalysed by L-serine dehydratase: sdhA (LMOSLCC2482_1874), sdhB (LMOSLCC2482_1875); threonine dehydratase: ilvA (LMOSLCC2482_2047).
- O-Phospho-L-serine <=> 3-Phosphonooxypyruvate. O-Phospho-L-serine + 2-Oxoglutarate <=> 3-Phosphonooxypyruvate + L-Glutamate (R04173, EC 2.6.1.52). Catalysed by phosphoserine aminotransferase: serC (LMOSLCC2482_2843).
- L-Cystathionine <=> L-Homocysteine. L-Cystathionine + H2O <=> L-Homocysteine + Ammonia + Pyruvate (R01286, EC 4.4.1.13). Catalysed by cysteine-S-conjugate beta-lyase: metC-1 (LMOSLCC2482_1743); cysteine-S-conjugate beta-lyase: LMOSLCC2482_2373.
- L-Homocysteine <=> L-Methionine. 5-Methyltetrahydrofolate + L-Homocysteine <=> Tetrahydrofolate + L-Methionine (R00946, EC 2.1.1.13). Catalysed by methionine synthase / methylenetetrahydrofolate reductase (NADH): LMOSLCC2482_1742.
- 2-(2'-Methylthio)ethylmalic acid <=> 3-(2'-Methylthio)ethylmalic acid (R08620, EC 4.2.1.170). Catalysed by 3-isopropylmalate/(R)-2-methylmalate dehydratase large subunit: leuC.
- 2-Oxo-5-methylthiopentanoic acid <=> Homomethionine. 2-Oxo-5-methylthiopentanoic acid + L-Amino acid <=> Homomethionine + 2-Oxo acid (R08622, EC 2.6.1.-). Catalysed by branched-chain amino acid aminotransferase: ilvE.
- L-Homocysteine <=> L-Methionine. 5-Methyltetrahydropteroyltri-L-glutamate + L-Homocysteine <=> Tetrahydropteroyltri-L-glutamate + L-Methionine (R04405, EC 2.1.1.14). Catalysed by 5-methyltetrahydropteroyltriglutamate--homocysteine methyltransferase: metE (LMOSLCC2482_1745).
- D-Glycerate <=> 2-Phospho-D-glycerate. D-Glycerate + ATP <=> 2-Phospho-D-glycerate + ADP (R08572, EC 2.7.1.165). Catalysed by glycerate 2-kinase: garK-1 (LMOSLCC2482_2758), garK-2 (LMOSLCC2482_2850).
- 2-Phospho-D-glycerate <=> Phosphoenolpyruvate. 2-Phospho-D-glycerate <=> Phosphoenolpyruvate + H2O (R00658, EC 4.2.1.11). Catalysed by enolase 1/2/3: eno (LMOSLCC2482_2458).
- 2-Phospho-D-glycerate <=> 3-Phospho-D-glycerate (R01518, EC 5.4.2.11, 5.4.2.12). Catalysed by 2,3-bisphosphoglycerate-dependent phosphoglycerate mutase: gpm (LMOSLCC2482_2271); 2,3-bisphosphoglycerate-independent phosphoglycerate mutase: pgm (LMOSLCC2482_2459).
- Ammonia <=> Carbamoyl phosphate. ATP + Ammonia + HCO3- <=> ADP + Carbamoyl phosphate + H2O (R00150, EC 2.7.2.2). Catalysed by carbamate kinase: arcC (LMOSLCC2482_0044).
- Ammonia <=> L-Glutamine. L-Glutamine + H2O <=> L-Glutamate + Ammonia (R00256, EC 3.5.1.2, 6.3.5.5). Catalysed by carbamoyl-phosphate synthase large subunit: carB; carbamoyl-phosphate synthase small subunit: carA; phosphoribosylformylglycinamidine synthase subunit PurQ / glutaminase: purQ (LMOSLCC2482_1831).
- L-Proline <=> (S)-1-Pyrroline-5-carboxylate. L-Proline + NAD+ <=> (S)-1-Pyrroline-5-carboxylate + NADH + H+ (R01248, EC 1.5.1.2). Catalysed by pyrroline-5-carboxylate reductase: proC (LMOSLCC2482_0394), proG (LMOSLCC2482_1440).
- L-Proline <=> (S)-1-Pyrroline-5-carboxylate. L-Proline + NADP+ <=> (S)-1-Pyrroline-5-carboxylate + NADPH + H+ (R01251, EC 1.5.1.2). Catalysed by pyrroline-5-carboxylate reductase: proC, proG.
- ATP + Glycerol <=> ADP + sn-Glycerol 3-phosphate (R00847, EC 2.7.1.30). Catalysed by glycerol kinase: glpK-1 (LMOSLCC2482_1081), glpK (LMOSLCC2482_1593).
- Links Glycerol and Glycerone. Glycerol + NAD+ <=> Glycerone + NADH + H+ (R01034, EC 1.1.1.6). Catalysed by glycerol dehydrogenase: LMOSLCC2482_0346.
- Phosphatidate <=> CDP-diacylglycerol. CTP + Phosphatidate <=> Diphosphate + CDP-diacylglycerol (R01799, EC 2.7.7.41). Catalysed by phosphatidate cytidylyltransferase: cdsA (LMOSLCC2482_1367).
- Phosphatidate <=> 1-Acyl-sn-glycerol 3-phosphate. Phosphatidate + CoA <=> 1-Acyl-sn-glycerol 3-phosphate + Acyl-CoA (R02241, EC 2.3.1.51). Catalysed by 1-acyl-sn-glycerol-3-phosphate acyltransferase: LMOSLCC2482_1708.
- Phosphatidylcholine <=> 1,2-Diacyl-sn-glycerol. Phosphatidylcholine + H2O <=> 1,2-Diacyl-sn-glycerol + Choline phosphate (R01312, EC 3.1.4.3). Catalysed by phospholipase C: plcB (LMOSLCC2482_0205).
- 1,2-Diacyl-sn-glycerol <=> Phosphatidate. ATP + 1,2-Diacyl-sn-glycerol <=> ADP + Phosphatidate (R02240, EC 2.7.1.107). Catalysed by diacylglycerol kinase (ATP): LMOSLCC2482_1814.
- Phosphatidylethanolamine <=> 1,2-Diacyl-sn-glycerol. Phosphatidylethanolamine + H2O <=> 1,2-Diacyl-sn-glycerol + Ethanolamine phosphate (R02052, EC 3.1.4.3). Catalysed by phospholipase C: plcB.
- ADP <=> ATP. ATP + NDP <=> ADP + Nucleoside triphosphate (R00331, EC 2.7.4.6). Catalysed by nucleoside-diphosphate kinase: ndk (LMOSLCC2482_1990).
- L-Glutamate 5-semialdehyde <=> L-Glutamyl 5-phosphate. L-Glutamate 5-semialdehyde + Orthophosphate + NADP+ <=> L-Glutamyl 5-phosphate + NADPH + H+ (R03313, EC 1.2.1.41). Catalysed by glutamate-5-semialdehyde dehydrogenase: proA (LMOSLCC2482_1307).
- N-Acetyl-L-glutamate 5-semialdehyde <=> N-Acetyl-L-glutamate 5-phosphate. N-Acetyl-L-glutamate 5-semialdehyde + Orthophosphate + NADP+ <=> N-Acetyl-L-glutamate 5-phosphate + NADPH + H+ (R03443, EC 1.2.1.38). Catalysed by N-acetyl-gamma-glutamyl-phosphate reductase: argC (LMOSLCC2482_1650).
- sn-Glycerol 3-phosphate <=> Glycerone phosphate. sn-Glycerol 3-phosphate + NAD+ <=> Glycerone phosphate + NADH + H+ (R00842, EC 1.1.1.94). Catalysed by glycerol-3-phosphate dehydrogenase (NAD(P)+): gpsA (LMOSLCC2482_1997).
- sn-Glycerol 3-phosphate <=> Glycerone phosphate. sn-Glycerol 3-phosphate + NADP+ <=> Glycerone phosphate + NADPH + H+ (R00844, EC 1.1.1.94). Catalysed by glycerol-3-phosphate dehydrogenase (NAD(P)+): gpsA.
- sn-Glycerol 3-phosphate <=> Glycerone phosphate. sn-Glycerol 3-phosphate + FAD <=> Glycerone phosphate + FADH2 (R00848, EC 1.1.5.3). Catalysed by glycerol-3-phosphate dehydrogenase: glpD (LMOSLCC2482_1343).
- sn-Glycerol 3-phosphate <=> 1-Acyl-sn-glycerol 3-phosphate. Acyl phosphate + sn-Glycerol 3-phosphate <=> 1-Acyl-sn-glycerol 3-phosphate + Orthophosphate (R12241, EC 2.3.1.275). Catalysed by acyl phosphate:glycerol-3-phosphate acyltransferase: LMOSLCC2482_1333.
- D-Ribulose 5-phosphate <=> D-Xylulose 5-phosphate (R01529, EC 5.1.3.1). Catalysed by ribulose-phosphate 3-epimerase: LMOSLCC2482_0495, rpe-1 (LMOSLCC2482_0501), rpe-2 (LMOSLCC2482_1880), rpe-3 (LMOSLCC2482_2678), LMOSLCC2482_2680.
- 2-Polyprenyl-6-methoxy-1,4-benzoquinone <=> 2-Polyprenyl-3-methyl-6-methoxy-1,4-benzoquinone. 2-Polyprenyl-6-methoxy-1,4-benzoquinone + S-Adenosyl-L-methionine <=> 2-Polyprenyl-3-methyl-6-methoxy-1,4-benzoquinone + S-Adenosyl-L-homocysteine (R08774). Catalysed by demethylmenaquinone methyltransferase / 2-methoxy-6-polyprenyl-1,4-benzoquinol methylase: menH.
- D-Fructose 6-phosphate <=> D-Fructose 1,6-bisphosphate. ATP + D-Fructose 6-phosphate <=> ADP + D-Fructose 1,6-bisphosphate (R00756, EC 2.7.1.11). Catalysed by 6-phosphofructokinase 1: pfk (LMOSLCC2482_1628).
- D-Fructose 1,6-bisphosphate <=> Glycerone phosphate + D-Glyceraldehyde 3-phosphate (R01068, EC 4.1.2.13). Catalysed by fructose-bisphosphate aldolase, class II: LMOSLCC2482_0362, LMOSLCC2482_2196, LMOSLCC2482_2197.
- D-Glyceraldehyde 3-phosphate <=> Glycerone phosphate (R01015, EC 5.3.1.1). Catalysed by triosephosphate isomerase (TIM): tpiA-1 (LMOSLCC2482_0348), tpi (LMOSLCC2482_2460).
- D-Glyceraldehyde 3-phosphate <=> 3-Phospho-D-glyceroyl phosphate. D-Glyceraldehyde 3-phosphate + Orthophosphate + NAD+ <=> 3-Phospho-D-glyceroyl phosphate + NADH + H+ (R01061, EC 1.2.1.12). Catalysed by glyceraldehyde 3-phosphate dehydrogenase (phosphorylating): gap (LMOSLCC2482_2462).
- D-Glyceraldehyde 3-phosphate + D-Fructose 6-phosphate <=> D-Erythrose 4-phosphate + D-Xylulose 5-phosphate. D-Fructose 6-phosphate + D-Glyceraldehyde 3-phosphate <=> D-Erythrose 4-phosphate + D-Xylulose 5-phosphate (R01067, EC 2.2.1.1). Catalysed by transketolase: tkt-1 (LMOSLCC2482_0344), LMOSLCC2482_1079, LMOSLCC2482_1080, tkt-2 (LMOSLCC2482_1357), tkt-3 (LMOSLCC2482_2679).
- D-Glyceraldehyde 3-phosphate + Sedoheptulose 7-phosphate <=> D-Xylulose 5-phosphate + D-Ribose 5-phosphate. Sedoheptulose 7-phosphate + D-Glyceraldehyde 3-phosphate <=> D-Ribose 5-phosphate + D-Xylulose 5-phosphate (R01641, EC 2.2.1.1). Catalysed by transketolase: tkt-1, LMOSLCC2482_1079, LMOSLCC2482_1080, tkt-2, tkt-3.
- D-Ribose 5-phosphate <=> 5-Phospho-alpha-D-ribose 1-diphosphate. ATP + D-Ribose 5-phosphate <=> AMP + 5-Phospho-alpha-D-ribose 1-diphosphate (R01049, EC 2.7.6.1). Catalysed by ribose-phosphate pyrophosphokinase: prs-1 (LMOSLCC2482_0199), prs-2 (LMOSLCC2482_0505).
- D-Ribose 5-phosphate <=> D-Ribulose 5-phosphate (R01056, EC 5.3.1.6). Catalysed by ribose 5-phosphate isomerase A: rpiA (LMOSLCC2482_1022); ribose 5-phosphate isomerase B: rpiB-1 (LMOSLCC2482_0347), rpiB-2 (LMOSLCC2482_0494), rpiB-3 (LMOSLCC2482_2681), rpiB-4 (LMOSLCC2482_2693).
- D-Glyceraldehyde 3-phosphate + Sedoheptulose 7-phosphate <=> D-Erythrose 4-phosphate + D-Fructose 6-phosphate. Sedoheptulose 7-phosphate + D-Glyceraldehyde 3-phosphate <=> D-Erythrose 4-phosphate + D-Fructose 6-phosphate (R08575, EC 2.2.1.2). Catalysed by transaldolase: talC-1 (LMOSLCC2482_0345), talC-2 (LMOSLCC2482_2765).
- D-Fructose 6-phosphate <=> D-Fructose 1,6-bisphosphate. D-Fructose 1,6-bisphosphate + H2O <=> D-Fructose 6-phosphate + Orthophosphate (R00762, EC 3.1.3.11). Catalysed by fructose-1,6-bisphosphatase III: fbp (LMOSLCC2482_0871).
- 2-Oxoadipate <=> Glutaryl-CoA. 2-Oxoadipate + CoA + NAD+ <=> Glutaryl-CoA + CO2 + NADH + H+ (R01933, EC 1.2.1.-). Catalysed by dihydrolipoyl dehydrogenase: pdhD, LMOSLCC2482_1423.
- Indole <=> L-Tryptophan. L-Serine + Indole <=> L-Tryptophan + H2O (R00674, EC 4.2.1.20). Catalysed by tryptophan synthase alpha chain: trpA; tryptophan synthase beta chain: trpB.
- 2,3,4,5-Tetrahydrodipicolinate <=> N-Acetyl-L-2-amino-6-oxopimelate. 2,3,4,5-Tetrahydrodipicolinate + Acetyl-CoA + H2O <=> N-Acetyl-L-2-amino-6-oxopimelate + CoA (R04364, EC 2.3.1.89). Catalysed by tetrahydrodipicolinate N-acetyltransferase: LMOSLCC2482_1058.
- L-Arginine <=> L-Citrulline. L-Arginine + H2O <=> L-Citrulline + Ammonia (R00552, EC 3.5.3.6). Catalysed by arginine deiminase: arcA (LMOSLCC2482_0048).
- Agmatine <=> N-Carbamoylputrescine. Agmatine + H2O <=> N-Carbamoylputrescine + Ammonia (R01416, EC 3.5.3.12). Catalysed by agmatine deiminase: LMOSLCC2482_0043, LMOSLCC2482_0045.
- Prephenate <=> 3-(4-Hydroxyphenyl)pyruvate. Prephenate + NAD+ <=> 3-(4-Hydroxyphenyl)pyruvate + CO2 + NADH + H+ (R01728, EC 1.3.1.12). Catalysed by prephenate dehydrogenase: tyrA (LMOSLCC2482_1985).
- Isocitrate <=> Oxalosuccinate. Isocitrate + NADP+ <=> Oxalosuccinate + NADPH + H+ (R01899, EC 1.1.1.42). Catalysed by isocitrate dehydrogenase: citC (LMOSLCC2482_1623).
- Oxalosuccinate <=> 2-Oxoglutarate. Oxalosuccinate <=> 2-Oxoglutarate + CO2 (R00268, EC 1.1.1.42). Catalysed by isocitrate dehydrogenase: citC.
- (S)-Malate <=> Fumarate. (S)-Malate <=> Fumarate + H2O (R01082, EC 4.2.1.2). Catalysed by fumarate hydratase, class II: fumC (LMOSLCC2482_2291).
- D-Glucose 1-phosphate <=> alpha-D-Glucose 6-phosphate (R00959, EC 5.4.2.2). Catalysed by phosphoglucomutase: LMOSLCC2482_2478.
- alpha-D-Glucose 6-phosphate <=> beta-D-Glucose 6-phosphate (R02739, EC 5.3.1.9). Catalysed by glucose-6-phosphate isomerase: pgi (LMOSLCC2482_2370).
- beta-D-Glucose 6-phosphate <=> D-Glucono-1,5-lactone 6-phosphate. beta-D-Glucose 6-phosphate + NADP+ <=> D-Glucono-1,5-lactone 6-phosphate + NADPH + H+ (R02736, EC 1.1.1.363, 1.1.1.49). Catalysed by glucose-6-phosphate 1-dehydrogenase: zwf (LMOSLCC2482_2034).
- D-Glucono-1,5-lactone 6-phosphate <=> 6-Phospho-D-gluconate. D-Glucono-1,5-lactone 6-phosphate + H2O <=> 6-Phospho-D-gluconate (R02035, EC 3.1.1.31). Catalysed by 6-phosphogluconolactonase: LMOSLCC2482_0560.
- 6-Phospho-D-gluconate <=> D-Ribulose 5-phosphate. 6-Phospho-D-gluconate + NADP+ <=> D-Ribulose 5-phosphate + CO2 + NADPH + H+ (R01528, EC 1.1.1.44). Catalysed by 6-phosphogluconate dehydrogenase: gnd (LMOSLCC2482_1429).
- 6-Phospho-D-gluconate <=> D-Ribulose 5-phosphate. 6-Phospho-D-gluconate + NAD+ <=> D-Ribulose 5-phosphate + CO2 + NADH + H+ (R10221, EC 1.1.1.343). Catalysed by 6-phosphogluconate dehydrogenase: gnd.
- beta-D-Glucose 6-phosphate <=> D-Glucono-1,5-lactone 6-phosphate. beta-D-Glucose 6-phosphate + NAD+ <=> D-Glucono-1,5-lactone 6-phosphate + NADH + H+ (R10907, EC 1.1.1.363). Catalysed by glucose-6-phosphate 1-dehydrogenase: zwf.
- alpha-D-Glucose 6-phosphate <=> beta-D-Fructose 6-phosphate (R02740, EC 5.3.1.9). Catalysed by glucose-6-phosphate isomerase: pgi.
- alpha-D-Glucose 6-phosphate <=> D-Fructose 6-phosphate (R13199, EC 5.3.1.9). Catalysed by glucose-6-phosphate isomerase: pgi.
- D-Glucose 1-phosphate <=> D-Glucose 6-phosphate (R08639, EC 5.4.2.2). Catalysed by phosphoglucomutase: LMOSLCC2482_2478.
- D-Glucose 6-phosphate <=> D-Glucose. ATP + D-Glucose <=> ADP + D-Glucose 6-phosphate (R00299, EC 2.7.1.2). Catalysed by glucokinase: glcK (LMOSLCC2482_1391).
- D-Gluconic acid <=> 6-Phospho-D-gluconate. ATP + D-Gluconic acid <=> ADP + 6-Phospho-D-gluconate (R01737, EC 2.7.1.12). Catalysed by gluconokinase: gntK (LMOSLCC2482_2734).
- D-Glucose 6-phosphate <=> D-Fructose 6-phosphate (R00771, EC 5.3.1.9). Catalysed by glucose-6-phosphate isomerase: pgi.
- 1D-myo-Inositol 3-phosphate <=> myo-Inositol. 1D-myo-Inositol 3-phosphate + H2O <=> myo-Inositol + Orthophosphate (R01187, EC 3.1.3.25). Catalysed by myo-inositol-1(or 4)-monophosphatase: LMOSLCC2482_1109.
- Starch <=> Maltose + Dextrin. Starch <=> Dextrin + Maltose (R02112, EC 3.2.1.133). Catalysed by cyclomaltodextrinase / maltogenic alpha-amylase / neopullulanase: LMOSLCC2482_2189.
- Maltodextrin <=> Maltose. Maltodextrin + H2O <=> Maltose (R11262, EC 3.2.1.133). Catalysed by cyclomaltodextrinase / maltogenic alpha-amylase / neopullulanase: LMOSLCC2482_2189.
- L-Homoserine <=> O-Succinyl-L-homoserine. Succinyl-CoA + L-Homoserine <=> CoA + O-Succinyl-L-homoserine (R01777, EC 2.3.1.46). Catalysed by homoserine O-acetyltransferase/O-succinyltransferase: metX (LMOSLCC2482_0596).
- O-Succinyl-L-homoserine <=> Succinate + L-Cystathionine. O-Succinyl-L-homoserine + L-Cysteine <=> L-Cystathionine + Succinate (R03260, EC 2.5.1.48). Catalysed by cystathionine gamma-synthase: metC-2 (LMOSLCC2482_1744).
- L-Threonine <=> 2-Oxobutanoate. L-Threonine <=> 2-Oxobutanoate + Ammonia (R00996, EC 4.3.1.19). Catalysed by threonine dehydratase: ilvA.
- Penicillin <=> 6-Aminopenicillanate. Penicillin + H2O <=> Carboxylate + 6-Aminopenicillanate (R02170, EC 3.5.1.11). Catalysed by penicillin V amidase: LMOSLCC2482_0450.
- Fe-coproporphyrin III <=> Coproporphyrin III. Fe-coproporphyrin III + 2 H+ <=> Coproporphyrin III + Fe2+ (R11329, EC 4.99.1.9). Catalysed by protoporphyrin/coproporphyrin ferrochelatase: hemH.
- Aminofructose 6-phosphate <=> Iminoerythrose 4-phosphate. Aminofructose 6-phosphate + D-Ribose 5-phosphate <=> Iminoerythrose 4-phosphate + Sedoheptulose 7-phosphate (R06590, EC 2.2.1.1). Catalysed by transketolase: tkt-1, LMOSLCC2482_1079, LMOSLCC2482_1080, tkt-2, tkt-3.
- AMP <=> ADP. ATP + AMP <=> 2 ADP (R00127, EC 2.7.4.3). Catalysed by adenylate kinase: adk (LMOSLCC2482_2623).
- IMP <=> 1-(5'-Phosphoribosyl)-5-formamido-4-imidazolecarboxamide. IMP + H2O <=> 1-(5'-Phosphoribosyl)-5-formamido-4-imidazolecarboxamide (R01127, EC 3.5.4.10). Catalysed by phosphoribosylaminoimidazolecarboxamide formyltransferase / IMP cyclohydrolase: purH (LMOSLCC2482_1826).
- IMP <=> Xanthosine 5'-phosphate. IMP + NAD+ + H2O <=> Xanthosine 5'-phosphate + NADH + H+ (R01130, EC 1.1.1.205). Catalysed by IMP dehydrogenase: LMOSLCC2482_0145, guaB (LMOSLCC2482_2780).
- Xanthosine 5'-phosphate <=> Xanthine. Xanthosine 5'-phosphate + Diphosphate <=> Xanthine + 5-Phospho-alpha-D-ribose 1-diphosphate (R02142, EC 2.4.2.22, 2.4.2.8). Catalysed by xanthine phosphoribosyltransferase: xpt (LMOSLCC2482_1946); bifunctional protein TilS/HprT: LMOSLCC2482_0219.
- Xanthosine 5'-phosphate <=> Xanthosine. Xanthosine 5'-phosphate + H2O <=> Xanthosine + Orthophosphate (R02719, EC 3.1.3.5). Catalysed by 5'-nucleotidase: LMOSLCC2482_0143.
- Xanthosine <=> Xanthine. Xanthosine + Orthophosphate <=> Xanthine + alpha-D-Ribose 1-phosphate (R02297, EC 2.4.2.1). Catalysed by purine-nucleoside phosphorylase: punA (LMOSLCC2482_2016); purine-nucleoside phosphorylase: deoD (LMOSLCC2482_1918).
- L-Asparagine <=> L-Aspartate. L-Asparagine + H2O <=> L-Aspartate + Ammonia (R00485, EC 3.5.1.1). Catalysed by L-asparaginase: ansA (LMOSLCC2482_2001).
- L-Asparagine <=> L-Aspartate. ATP + L-Aspartate + L-Glutamine + H2O <=> AMP + Diphosphate + L-Asparagine + L-Glutamate (R00578, EC 6.3.5.4). Catalysed by asparagine synthase (glutamine-hydrolysing): asnB (LMOSLCC2482_1726).
- (S)-Lactate <=> Pyruvate. (S)-Lactate + NAD+ <=> Pyruvate + NADH + H+ (R00703, EC 1.1.1.27). Catalysed by L-lactate dehydrogenase: ldh-1 (LMOSLCC2482_0210), ldh-2 (LMOSLCC2482_1589), LMOSLCC2482_1730.
- Ethanol <=> Acetaldehyde. Ethanol + NAD+ <=> Acetaldehyde + NADH + H+ (R00754, EC 1.1.1.1). Catalysed by acetaldehyde dehydrogenase / alcohol dehydrogenase: adhE (LMOSLCC2482_1695).
- 5-Phosphoribosylamine <=> 5-Phospho-alpha-D-ribose 1-diphosphate. 5-Phosphoribosylamine + Diphosphate + L-Glutamate <=> L-Glutamine + 5-Phospho-alpha-D-ribose 1-diphosphate + H2O (R01072, EC 2.4.2.14). Catalysed by amidophosphoribosyltransferase: purF (LMOSLCC2482_1829).
- L-Leucine <=> 4-Methyl-2-oxopentanoate. L-Leucine + 2-Oxoglutarate <=> 4-Methyl-2-oxopentanoate + L-Glutamate (R01090, EC 2.6.1.42). Catalysed by branched-chain amino acid aminotransferase: ilvE.
- alpha-D-Glucose <=> beta-D-Glucose (R01602, EC 5.1.3.3). Catalysed by aldose 1-epimerase: mro (LMOSLCC2482_2479).
- beta-D-Glucose <=> beta-D-Glucose 6-phosphate. ATP + beta-D-Glucose <=> ADP + beta-D-Glucose 6-phosphate (R01600, EC 2.7.1.2). Catalysed by glucokinase: glcK.
- Apo-[acyl-carrier protein] <=> Acyl-carrier protein. CoA + Apo-[acyl-carrier protein] <=> Adenosine 3',5'-bisphosphate + Acyl-carrier protein (R01625, EC 2.7.8.7). Catalysed by holo-[acyl-carrier protein] synthase: acpS (LMOSLCC2482_0928).
- alpha-D-Glucose <=> alpha-D-Glucose 6-phosphate. ATP + alpha-D-Glucose <=> ADP + alpha-D-Glucose 6-phosphate (R01786, EC 2.7.1.2). Catalysed by glucokinase: glcK.
- N-Acetylornithine <=> N-Acetyl-L-glutamate 5-semialdehyde. N-Acetylornithine + 2-Oxoglutarate <=> N-Acetyl-L-glutamate 5-semialdehyde + L-Glutamate (R02283, EC 2.6.1.11). Catalysed by acetylornithine/N-succinyldiaminopimelate aminotransferase: LMOSLCC2482_1646, LMOSLCC2482_1647.
- Prunasin <=> Mandelonitrile. Prunasin + H2O <=> Mandelonitrile + D-Glucose (R02558, EC 3.2.1.21). Catalysed by beta-glucosidase: bglX-1, bglX-2; beta-glucosidase: LMOSLCC2482_0370.
- N6-Acetyl-LL-2,6-diaminoheptanedioate <=> LL-2,6-Diaminoheptanedioate. N6-Acetyl-LL-2,6-diaminoheptanedioate + H2O <=> Acetate + LL-2,6-Diaminoheptanedioate (R02733, EC 3.5.1.47). Catalysed by N-acetyldiaminopimelate deacetylase: LMOSLCC2482_1059.
- Prunasin <=> Amygdalin. Prunasin + D-Glucose <=> Amygdalin + H2O (R02985, EC 3.2.1.21). Catalysed by beta-glucosidase: bglX-1, bglX-2; beta-glucosidase: LMOSLCC2482_0370.
- Links (S)-2-Methylbutanoyl-CoA and CoA. (S)-2-Methylbutanoyl-CoA + Enzyme N6-(dihydrolipoyl)lysine <=> CoA + [Dihydrolipoyllysine-residue (2-methylpropanoyl)transferase] S-(2-methylbutanoyl)dihydrolipoyllysine (R03174, EC 2.3.1.168). Catalysed by 2-oxoisovalerate dehydrogenase E2 component (dihydrolipoyl transacylase): bfmBB (LMOSLCC2482_1426).
- 5-Phosphoribosylamine <=> 5'-Phosphoribosylglycinamide. ATP + 5-Phosphoribosylamine + Glycine <=> ADP + Orthophosphate + 5'-Phosphoribosylglycinamide (R04144, EC 6.3.4.13). Catalysed by phosphoribosylamine---glycine ligase: purD (LMOSLCC2482_1825).
- 5'-Phosphoribosylglycinamide <=> 5'-Phosphoribosyl-N-formylglycinamide. 10-Formyltetrahydrofolate + 5'-Phosphoribosylglycinamide <=> Tetrahydrofolate + 5'-Phosphoribosyl-N-formylglycinamide (R04325, EC 2.1.2.2). Catalysed by phosphoribosylglycinamide formyltransferase 1: purN (LMOSLCC2482_1827).
- 5'-Phosphoribosyl-N-formylglycinamide <=> 2-(Formamido)-N1-(5'-phosphoribosyl)acetamidine. ATP + 5'-Phosphoribosyl-N-formylglycinamide + L-Glutamine + H2O <=> ADP + Orthophosphate + 2-(Formamido)-N1-(5'-phosphoribosyl)acetamidine + L-Glutamate (R04463, EC 6.3.5.3). Catalysed by phosphoribosylformylglycinamidine synthase: purL (LMOSLCC2482_1830), purQ, purS (LMOSLCC2482_1832).
- 2-(Formamido)-N1-(5'-phosphoribosyl)acetamidine <=> Aminoimidazole ribotide. ATP + 2-(Formamido)-N1-(5'-phosphoribosyl)acetamidine <=> ADP + Orthophosphate + Aminoimidazole ribotide (R04208, EC 6.3.3.1). Catalysed by phosphoribosylformylglycinamidine cyclo-ligase: purM (LMOSLCC2482_1828).
- Aminoimidazole ribotide <=> 5-Carboxyamino-1-(5-phospho-D-ribosyl)imidazole. ATP + Aminoimidazole ribotide + HCO3- <=> ADP + Orthophosphate + 5-Carboxyamino-1-(5-phospho-D-ribosyl)imidazole (R07404, EC 6.3.4.18). Catalysed by 5-(carboxyamino)imidazole ribonucleotide synthase: purK (LMOSLCC2482_1835).
- 5-Carboxyamino-1-(5-phospho-D-ribosyl)imidazole <=> 1-(5-Phospho-D-ribosyl)-5-amino-4-imidazolecarboxylate (R07405, EC 5.4.99.18). Catalysed by 5-(carboxyamino)imidazole ribonucleotide mutase: LMOSLCC2482_1836.
- 1-(5-Phospho-D-ribosyl)-5-amino-4-imidazolecarboxylate <=> 1-(5'-Phosphoribosyl)-5-amino-4-(N-succinocarboxamide)-imidazole. ATP + 1-(5-Phospho-D-ribosyl)-5-amino-4-imidazolecarboxylate + L-Aspartate <=> ADP + Orthophosphate + 1-(5'-Phosphoribosyl)-5-amino-4-(N-succinocarboxamide)-imidazole (R04591, EC 6.3.2.6). Catalysed by phosphoribosylaminoimidazole-succinocarboxamide synthase: purC (LMOSLCC2482_1833).
- 1-(5'-Phosphoribosyl)-5-amino-4-(N-succinocarboxamide)-imidazole <=> 1-(5'-Phosphoribosyl)-5-amino-4-imidazolecarboxamide. 1-(5'-Phosphoribosyl)-5-amino-4-(N-succinocarboxamide)-imidazole <=> Fumarate + 1-(5'-Phosphoribosyl)-5-amino-4-imidazolecarboxamide (R04559, EC 4.3.2.2). Catalysed by adenylosuccinate lyase: purB (LMOSLCC2482_1834).
- 1-(5'-Phosphoribosyl)-5-amino-4-imidazolecarboxamide <=> 1-(5'-Phosphoribosyl)-5-formamido-4-imidazolecarboxamide. 10-Formyltetrahydrofolate + 1-(5'-Phosphoribosyl)-5-amino-4-imidazolecarboxamide <=> Tetrahydrofolate + 1-(5'-Phosphoribosyl)-5-formamido-4-imidazolecarboxamide (R04560, EC 2.1.2.3). Catalysed by phosphoribosylaminoimidazolecarboxamide formyltransferase / IMP cyclohydrolase: purH.
- N6-Acetyl-LL-2,6-diaminoheptanedioate <=> N-Acetyl-L-2-amino-6-oxopimelate. N6-Acetyl-LL-2,6-diaminoheptanedioate + 2-Oxoglutarate <=> N-Acetyl-L-2-amino-6-oxopimelate + L-Glutamate (R04467, EC 2.6.1.-). Catalysed by aminotransferase: LMOSLCC2482_1053.
- 2-Octaprenyl-6-methoxy-1,4-benzoquinone <=> 2-Octaprenyl-3-methyl-6-methoxy-1,4-benzoquinone. 2-Octaprenyl-6-methoxy-1,4-benzoquinone + S-Adenosyl-L-methionine <=> 2-Octaprenyl-3-methyl-6-methoxy-1,4-benzoquinone + S-Adenosyl-L-homocysteine (R04990). Catalysed by demethylmenaquinone methyltransferase / 2-methoxy-6-polyprenyl-1,4-benzoquinol methylase: menH.
- Links Sinigrin and Sinigrin-6-phosphate. Sinigrin + Protein N(pi)-phospho-L-histidine <=> Sinigrin-6-phosphate + Protein histidine (R13791, EC 2.7.1.-). Catalysed by beta-glucoside PTS system EIICBA component: LMOSLCC2482_0027, LMOSLCC2482_1082, LMOSLCC2482_2794.
- UDP-glucose <=> D-Glucose 1-phosphate. UTP + D-Glucose 1-phosphate <=> Diphosphate + UDP-glucose (R00289, EC 2.7.7.9). Catalysed by UTP--glucose-1-phosphate uridylyltransferase: galU (LMOSLCC2482_1121).
- D-Fructose <=> D-Fructose 6-phosphate. ATP + D-Fructose <=> ADP + D-Fructose 6-phosphate (R00760, EC 2.7.1.4). Catalysed by fructokinase: scrK (LMOSLCC2482_0856).
- Sucrose <=> D-Fructose. Sucrose + H2O <=> D-Fructose + D-Glucose (R00801, EC 3.2.1.20). Catalysed by alpha-glucosidase: LMOSLCC2482_0183.
- (S)-3-Methyl-2-oxopentanoic acid + Enzyme N6-(lipoyl)lysine <=> [Dihydrolipoyllysine-residue (2-methylpropanoyl)transferase] S-(2-methylbutanoyl)dihydrolipoyllysine + CO2 (R04225, EC 1.2.4.4). Catalysed by 2-oxoisovalerate dehydrogenase E1 component subunit alpha: bfmBAA (LMOSLCC2482_1424); 2-oxoisovalerate dehydrogenase E1 component subunit beta: bfmBAB (LMOSLCC2482_1425).
- Enzyme N6-(dihydrolipoyl)lysine + NAD+ <=> Enzyme N6-(lipoyl)lysine + NADH + H+ (R07618, EC 1.8.1.4). Catalysed by dihydrolipoyl dehydrogenase: pdhD, LMOSLCC2482_1423.
- Sinigrin-6-phosphate + H2O <=> Allyl isothiocyanate + Sulfate + D-Glucose 6-phosphate (R13792, EC 3.2.1.86). Catalysed by 6-phospho-beta-glucosidase: LMOSLCC2482_0018, LMOSLCC2482_0264, LMOSLCC2482_0278, LMOSLCC2482_0324, LMOSLCC2482_0576, bglH (LMOSLCC2482_0963), LMOSLCC2482_2783, bglA (LMOSLCC2482_2793).

Other genes on the map:
- ppdK (LMOSLCC2482_1929): pyruvate phosphate dikinase [K01006; EC 2.7.9.1]
- plsX (LMOSLCC2482_1871): fatty acid/phospholipid synthesis protein [K03621; EC 2.3.1.274]

The pathway described above: Biosynthesis of secondary metabolites - Listeria monocytogenes serotype 7 SLCC2482
KEGG pathway lmz01110

Modules complete in this genome:
- Valine/isoleucine biosynthesis, pyruvate => valine / 2-oxobutanoate => isoleucine (M00019)
- Cysteine biosynthesis, serine => cysteine (M00021)
- Shikimate pathway, phosphoenolpyruvate + erythrose-4P => chorismate (M00022)
- Tryptophan biosynthesis, chorismate => tryptophan (M00023)
- C10-C20 isoprenoid biosynthesis, bacteria (M00364)
- Histidine biosynthesis, PRPP => histidine (M00026)
- Menaquinone biosynthesis, chorismate (+ polyprenyl-PP) => menaquinol (M00116)
- Pantothenate biosynthesis, valine/L-aspartate => pantothenate (M00119)
- Threonine biosynthesis, aspartate => homoserine => threonine (M00018)
- C5 isoprenoid biosynthesis, non-mevalonate pathway (M00096)
- Leucine biosynthesis, 2-oxoisovalerate => 2-oxoisocaproate (M00432)
- dTDP-L-Rha biosynthesis, Glc-1P => dTDP-L-Rha (M00793)
